Exchange and demand reactions in Mycoplasmoides pneumoniae M2592
Subsystem of 1280940.3 (emmamglass/PATHGENN), a genome-scale metabolic model of Mycoplasmoides pneumoniae M2592. It holds 50 reactions.

Boundary reactions, cytosol, both ways: Sulfate; Nitrate; (3E)-2-oxohex-3-enedioate; CO2; Lumichrome; Oxalate; Formate; Acetate; Adenine; Pimelate.

Boundary reactions, extracellular, both ways: Phosphate; L-Lysine; Pyridoxol; L-Threonine; L-Aspartate; K+; L-Valine; Ca2+; Thyminose; Mn2+; L-Isoleucine; Mg; PAN; Folate; Na+; L-Leucine; Riboflavin; Nicotinamide; L-Methionine; L-Alanine; L-Serine; L-Cysteine; L-Arginine; HYXN; L-Tyrosine; Cl-; L-Glutamate; Uracil; L-Tryptophan; L-Proline; Co2+; L-Histidine; BIOT; Fe2+; L-Asparagine; L-Glutamine; Glycine; L-Phenylalanine; D-Glucose.

Boundary reactions, cytosol, leaves the system: Biomass.